AGORA2 Lachnospiraceae bacterium 6 1 63FAA: Terpenoid backbone biosynthesis
Organism: Lachnospiraceae bacterium 6 1 63FAA
14 reactions and 9 genes.
Reactions are grouped by the subsystem they have in other AGORA2 strains.

reaction | equation | compartment | EC | gene rule | PMID
1-deoxy-D-xylulose 5-phosphate synthase | Glyceraldehyde 3-phosphate + proton + Pyruvate -> Carbon dioxide + 1-deoxy-D-xylulose 5-phosphate | cytoplasm | 4.1.3.37 | HMPREF0992_RS01785 | -
1-deoxy-D-xylulose reductoisomerase, reversible | 1-deoxy-D-xylulose 5-phosphate + proton + Nicotinamide adenine dinucleotide phosphate - reduced <-> 2-C-methyl-D-erythritol 4-phosphate + Nicotinamide adenine dinucleotide phosphate | cytoplasm | 1.1.1.267 | HMPREF0992_RS00935 | -
2-C-methyl-D-erythritol 4-phosphate cytidylyltransferase | 2-C-methyl-D-erythritol 4-phosphate + CTP + proton -> 4-(cytidine 5-diphospho)-2-C-methyl-D-erythritol + Diphosphate | cytoplasm | 2.7.7.60 | HMPREF0992_RS08000 | -
4-(cytidine 5-diphospho)-2-C-methyl-D-erythritol kinase | 4-(cytidine 5-diphospho)-2-C-methyl-D-erythritol + ATP -> 2-phospho-4-(cytidine 5-diphospho)-2-C-methyl-D-erythritol + ADP + proton | cytoplasm | 2.7.1.148 | HMPREF0992_RS11375 | -
2-C-methyl-D-erythritol 2,4-cyclodiphosphate synthase | 2-phospho-4-(cytidine 5-diphospho)-2-C-methyl-D-erythritol -> 2-C-methyl-D-erythritol 2,4-cyclodiphosphate + CMP | cytoplasm | 4.6.1.12 | HMPREF0992_RS05275 | -
2C-methyl-D-erythritol 2,4 cyclodiphosphate dehydratase | 2-C-methyl-D-erythritol 2,4-cyclodiphosphate + Nicotinamide adenine dinucleotide - reduced -> 1-hydroxy-2-methyl-2-(E)-butenyl 4-diphosphate + Water + Nicotinamide adenine dinucleotide | cytoplasm | 1.17.7.1 | HMPREF0992_RS03425 | -
1-hydroxy-2-methyl-2-(E)-butenyl 4-diphosphate reductase (dmpp) | 1-hydroxy-2-methyl-2-(E)-butenyl 4-diphosphate + proton + Nicotinamide adenine dinucleotide - reduced -> Dimethylallyl diphosphate + Water + Nicotinamide adenine dinucleotide | cytoplasm | 1.17.1.2 | HMPREF0992_RS09465 or HMPREF0992_RS09470 | -
4-hydroxy-3-methylbut-2-enyl diphosphate reductase (NADP), reversible | 1-hydroxy-2-methyl-2-(E)-butenyl 4-diphosphate + proton + Nicotinamide adenine dinucleotide phosphate - reduced <-> Dimethylallyl diphosphate + Water + Nicotinamide adenine dinucleotide phosphate | cytoplasm | 1.17.1.2 | HMPREF0992_RS09465 or HMPREF0992_RS09470 | -
1-hydroxy-2-methyl-2-(E)-butenyl 4-diphosphate reductase (ipdp) | 1-hydroxy-2-methyl-2-(E)-butenyl 4-diphosphate + proton + Nicotinamide adenine dinucleotide - reduced -> Water + Isopentenyl diphosphate + Nicotinamide adenine dinucleotide | cytoplasm | 1.17.1.2 | HMPREF0992_RS09470 or HMPREF0992_RS09465 | -
geranylgeranyltranstransferase | 2-trans,6-trans,10-trans-geranylgeranyl diphosphate(3-) + Isopentenyl diphosphate -> all-trans-Pentaprenyl diphosphate + Diphosphate | cytoplasm | 2.5.1.81 | HMPREF0992_RS09415 | -
trans-pentaprenyltranstransferase | Isopentenyl diphosphate + all-trans-Pentaprenyl diphosphate -> all-trans-Hexaprenyl diphosphate + Diphosphate | cytoplasm | 2.5.1.90 | HMPREF0992_RS09415 | -
trans-hexaprenyltranstransferase | all-trans-Hexaprenyl diphosphate + Isopentenyl diphosphate -> all-trans-Heptaprenyl diphosphate + Diphosphate | cytoplasm | 2.5.1.30 | unknown gene and HMPREF0992_RS09415 | -
all-trans-Heptaprenyltransferase | all-trans-Heptaprenyl diphosphate + Isopentenyl diphosphate -> all-trans-Octaprenyl diphosphate + Diphosphate | cytoplasm | 2.5.1.90 | - | -
isopentenyl-diphosphateNAD(P)+ oxidoreductase | 1-hydroxy-2-methyl-2-(E)-butenyl 4-diphosphate + proton + Nicotinamide adenine dinucleotide phosphate - reduced -> Water + Isopentenyl diphosphate + Nicotinamide adenine dinucleotide phosphate | cytoplasm | 1.17.1.2 | HMPREF0992_RS09465 or HMPREF0992_RS09470 | -

Genes: HMPREF0992_RS11375, HMPREF0992_RS09465, HMPREF0992_RS09470, HMPREF0992_RS00935, HMPREF0992_RS01785, HMPREF0992_RS09415, HMPREF0992_RS03425, HMPREF0992_RS05275, HMPREF0992_RS08000